# S-Adenosyl-L-Methionine Biosynthesis (SMP0448996)

Organism: Escherichia coli S88
Category: Metabolite Pathway / Metabolic
Propagated by homology from SMP0000857

## Summary
S-adenosyl-L-methionine biosynthesis(SAM) is synthesized in the cytosol of the cell from L-methionine and ATP. This reaction is catalyzed by methionine adenosyltransferase. L methione is taken up from the environment through a complex reaction coupled transport and then proceeds too synthesize the s adenosylmethionine through a adenosylmethionine synthase. S-adenosylmethionine then interacts with a hydrogen ion through an adenosylmethionine decarboxylase resulting in a carbon dioxide and a S-adenosyl 3-methioninamine. This compound interacts with a putrescine through a spermidine synthase resulting in a spermidine, a hydrogen ion and a S-methyl-5'-thioadenosine. The latter compound is degraded by interacting with a water molecule through a 5' methylthioadenosine nucleosidase resulting in an adenine and a S-methylthioribose which is then release into the environment

## References
PMID 3316212, PMID 8202364, PMID 9278503, PMID 2666401, PMID 3526348, PMID 9524204, PMID 8941345, PMID 2157212, PMID 8077207, PMID 9097039, PMID 6094561, PMID 8231813, PMID 16738553, PMID 7904973, PMID 12169620, PMID 1459951